D-Glutamine and D-glutamate metabolism in Lacticaseibacillus paracasei subsp. paracasei Lpp221
Subsystem of Lactobacillus paracasei subsp. paracasei Lpp221 (Tjmoutinho/Lactobacillus), a genome-scale metabolic model of Lacticaseibacillus paracasei subsp. paracasei Lpp221. It holds 3 reactions and 3 genes.
The model file names no subsystems; reactions are grouped by the subsystem or pathway that their identifiers have in BiGG, VMH, KEGG or MetaCyc, so a group may be only a fragment of its pathway.

reaction | equation | compartment | EC | gene rule | PMID
rxn00193_c: glutamate racemase | L-Glutamate <-> D-Glutamate | cytosol | 5.1.1.3 | 1256209_._3_._peg_._207 or 1256209_._3_._peg_._2277 | -
rxn02008_c: UDP-N-acetylmuramoyl-L-alanine:D-glutamate ligase(ADP-forming) | ATP + D-Glutamate + UDP-N-acetylmuramoyl-L-alanine -> ADP + Phosphate + H+ + UDP-N-acetylmuramoyl-L-alanyl-D-glutamate | cytosol | 6.3.2.9 | 1256209_._3_._peg_._706 | -
rxn02286_c: UDP-N-acetylmuramate:L-alanine ligase (ADP-forming) | ATP + L-Alanine + UDP-MurNAc -> ADP + Phosphate + H+ + UDP-N-acetylmuramoyl-L-alanine | cytosol | 6.3.2.8 | - | -